Glycine, serine and threonine metabolism in Levilactobacillus brevis BSO 464
Subsystem of Lactobacillus brevis BSO 464 (Tjmoutinho/Lactobacillus), a genome-scale metabolic model of Levilactobacillus brevis BSO 464. It holds 10 reactions and 12 genes.
The model file names no subsystems; reactions are grouped by the subsystem or pathway that their identifiers have in BiGG, VMH, KEGG or MetaCyc, so a group may be only a fragment of its pathway.

1. ATP:(R)-glycerate 3-phosphotransferase (rxn01102_c), EC 2.7.1.31
   ATP + Glycerate ⇌ ADP + H+ + 3-Phosphoglycerate  (cytosol)
   Genes: 1334191_._3_._peg_._1512

2. 3-Phospho-D-glycerate:NAD+ 2-oxidoreductase (rxn01101_c), EC 1.1.1.95
   NAD + 3-Phosphoglycerate ⇌ NADH + H+ + 3-Phosphonooxypyruvate  (cytosol)
   Genes: 1334191_._3_._peg_._2650

3. D-Glycerate:NADP+ 2-oxidoreductase (rxn01013_c), EC 1.1.1.79, 1.1.1.81
   NADP + Glycerate ⇌ NADPH + H+ + Hydroxypyruvate  (cytosol)
   Genes: (1334191_._3_._peg_._1024 or 1334191_._3_._peg_._2268) or (1334191_._3_._peg_._1024 or 1334191_._3_._peg_._2268)

4. D-Glycerate:NAD+ 2-oxidoreductase (rxn01011_c), EC 1.1.1.26, 1.1.1.29, 1.1.1.81
   NAD + Glycerate ⇌ NADH + H+ + Hydroxypyruvate  (cytosol)
   Genes: (1334191_._3_._peg_._1024 or 1334191_._3_._peg_._2268) or (1334191_._3_._peg_._1024 or 1334191_._3_._peg_._2268) or (1334191_._3_._peg_._1024 or 1334191_._3_._peg_._2268)

5. ATP:L-homoserine O-phosphotransferase (rxn01300_c), EC 2.7.1.39
   ATP + L-Homoserine ⇌ ADP + H+ + O-Phospho-L-homoserine  (cytosol)
   Genes: 1334191_._3_._peg_._87

6. rxn12191 (rxn12191_c), EC 1.1.1.-, 1.1.1.1
   NADP + Choline ⇌ NADPH + H+ + Betaine aldehyde  (cytosol)
   Genes: 1334191_._3_._peg_._1692 or 1334191_._3_._peg_._1846 or 1334191_._3_._peg_._2351 or 1334191_._3_._peg_._509

7. choline dehydrogenase (rxn10770_c), EC 1.1.1.1
   NAD + Choline ⇌ NADH + H+ + Betaine aldehyde  (cytosol)
   Genes: 1334191_._3_._peg_._1692 or 1334191_._3_._peg_._1846 or 1334191_._3_._peg_._2351 or 1334191_._3_._peg_._509

8. S-Adenosyl-L-methionine:glycine N-methyltransferase (rxn00270_c), EC 2.1.1.156, 2.1.1.162, 2.1.1.20
   S-Adenosyl-homocysteine + H+ + Sarcosine → S-Adenosyl-L-methionine + Glycine  (cytosol)

9. 5,10-Methylenetetrahydrofolate:glycine hydroxymethyltransferase (rxn00692_c), EC 2.1.2.1
   H2O + Glycine + 5-10-Methylenetetrahydrofolate ⇌ L-Serine + Tetrahydrofolate  (cytosol)
   Genes: 1334191_._3_._peg_._306 or 1334191_._3_._peg_._307

10. L-Arginine:glycine amidinotransferase (rxn00404_c), EC 2.1.4.1
   Glycine + L-Arginine ⇌ Ornithine + Glycocyamine  (cytosol)
   Genes: 1334191_._3_._peg_._767

Genes: 1334191_._3_._peg_._1512, 1334191_._3_._peg_._306, 1334191_._3_._peg_._307, 1334191_._3_._peg_._1024, 1334191_._3_._peg_._2268, 1334191_._3_._peg_._87, 1334191_._3_._peg_._767, 1334191_._3_._peg_._1692, 1334191_._3_._peg_._1846, 1334191_._3_._peg_._2351, 1334191_._3_._peg_._509, 1334191_._3_._peg_._2650